Gut microbiome atlas model msp_0461: Galactose metabolism
Organism: Clostridiales bacterium CIM:MAG 701 (metagenomic species pangenome msp_0461)
12 reactions.
The model file names no subsystems; reactions are grouped by the subsystem or pathway that their identifiers have in BiGG, VMH, KEGG or MetaCyc, so a group may be only a fragment of its pathway.

1. UDPglucose 4-epimerase (rxn00214), EC 5.1.3.2
   UDP-glucose <-> UDP-galactose  (cytosol)

2. UDPglucose:alpha-D-galactose-1-phosphate uridylyltransferase (rxn00701), EC 2.7.7.12
   UDP-glucose + D-Galactose 1-phosphate <-> UDP-galactose + Glucose-1-phosphate  (cytosol)

3. alpha-D-Glucoside glucohydrolase (rxn00575), EC 3.2.1.20, 3.2.1.26, 3.2.1.48
   H2O + Sucrose -> D-Glucose + D-Fructose  (cytosol)

4. ATP:D-galactose 1-phosphotransferase (rxn00808), EC 2.7.1.6
   ATP + Galactose -> ADP + D-Galactose 1-phosphate  (cytosol)

5. Raffinose fructohydrolase (rxn01737), EC 3.2.1.26
   H2O + Melitose -> D-Fructose + Melibiose  (cytosol)

6. D-Galactonate hydro-lyase (rxn02173), EC 4.2.1.6
   D-Galactonate -> H2O + 2-Dehydro-3-deoxy-D-galactonate  (cytosol)

7. D-Galactose 6-phosphate ketol-isomerase (rxn02318), EC 5.3.1.26
   6-Phospho-D-galactose <-> D-Tagatose 6-phosphate  (cytosol)

8. ATP:D-tagatose-6-phosphate 1-phosphotransferase (rxn02314), EC 2.7.1.11, 2.7.1.144, 2.7.1.145, 2.7.1.56
   ATP + D-Tagatose 6-phosphate -> ADP + D-Tagatose 1,6-biphosphate  (cytosol)

9. D-Tagatose 1,6-bisphosphate triosephosphate lyase (rxn00787), EC 4.1.2.40
   D-Tagatose 1,6-biphosphate <-> Glycerone-phosphate + Glyceraldehyde3-phosphate  (cytosol)

10. Stachyose fructohydrolase (rxn02597), EC 3.2.1.26
   H2O + Stachyose -> D-Fructose + Manninotriose  (cytosol)

11. Protein-N(pai)-phosphohistidine:N-Acetyl-D-galactosamine (rxn11878), EC 2.7.1.69
   H+ + N-Acetyl-D-chondrosamine + Protein N-pros-phosphohistidine -> N-Acetyl-D-galactosamine 6-phosphate + Protein histidine  (cytosol)

12. Protein-N(pai)-phosphohistidine:D-Galactosamine (rxn11879), EC 2.7.1.69
   H+ + D-Chondrosamine + Protein N-pros-phosphohistidine -> D-Galactosamine 6-phosphate + Protein histidine  (cytosol)